One subsystem of SRR9275506.asm1 (Gibbons-Lab/2021_microbiome_course_data), a genome-scale metabolic model of an organism or community that the file does not name: 4 reactions.
The model file names no subsystems; reactions are grouped by the subsystem or pathway that their identifiers have in BiGG, VMH, KEGG or MetaCyc, so a group may be only a fragment of its pathway.

1. FMNH2 dependent monooxygenase
   Reduced FMN + O2 + Taurine → Aminoacetaldehyde + FMN C17H19N4O9P + H2O + H+ + Sulfite  (cytosol)

2. Aminoacetaldehyde oxidation
   Aminoacetaldehyde + H2O + NAD+ ⇌ Glycine + 2 H+ + NADH  (cytosol)

3. Metanesulfonate reductase  NADPH2, EC 1.8.2.2
   Methanethiol + 3 H2O + 3 NADP+ ⇌ 4 H+ + Methanesulfonate + 3 NADPH  (cytosol)

4. PAPSSH, EC 3.6.2.2
   2 H+ + Adenosine 3',5'-bisphosphate + Sulfate ⇌ H2O + 3'-Phosphoadenylyl sulfate  (cytosol)

Subsystem: Sulfur metabolism